One subsystem of Bordetella_SEED_model (cristalzucsd/Achromobacter_xylosoxidans), a genome-scale metabolic model of Achromobacter: 6 reactions and 11 genes.
The model file names no subsystems; reactions are grouped by the subsystem or pathway that their identifiers have in BiGG, VMH, KEGG or MetaCyc, so a group may be only a fragment of its pathway.

1. dTTP alpha D glucose 1 phosphate thymidylyltransferase, EC 2.7.7.24
   TTP + Glucose-1-phosphate <=> PPi + dTDPglucose  (cytosol_0)
   Genes: fig or 222.273.peg.947 or fig or 222.273.peg.5928
   Note: PROTEIN_ASSOCIATION:(fig|222.273.peg.947 or fig|222.273.peg.5928)

2. dTDPglucose 4 6 hydro lyase, EC 4.2.1.46
   dTDPglucose => H2O + dTDP-4-oxo-6-deoxy-D-glucose  (cytosol_0)
   Genes: fig or 222.273.peg.5931 or fig or 222.273.peg.5930
   Note: PROTEIN_ASSOCIATION:(fig|222.273.peg.5931 or fig|222.273.peg.5930)

3. dTDP 4 dehydro 6 deoxy D glucose 3 5 epimerase, EC 5.1.3.13
   dTDP-4-oxo-6-deoxy-D-glucose <=> dTDP-4-oxo-L-rhamnose  (cytosol_0)
   Genes: fig or 222.273.peg.5927
   Note: PROTEIN_ASSOCIATION:fig|222.273.peg.5927

4. dTDP 6 deoxy L mannose NADP plus 4 oxidoreductase, EC 1.1.1.133
   NADP + dTDP-rhamnose <=> H+ + NADPH + dTDP-4-oxo-L-rhamnose  (cytosol_0)
   Genes: (fig or 222.273.peg.2192 or fig or 222.273.peg.5929) or (fig or 222.273.peg.5929 or fig or 222.273.peg.2192)
   Note: PROTEIN_ASSOCIATION:((fig|222.273.peg.2192 or fig|222.273.peg.5929) or (fig|222.273.peg.5929 or fig|222.273.peg.2192))

5. 1D 1 Guanidino 3 amino 1 3 dideoxy scyllo inositol pyruvate aminotransferase, EC 2.6.1.56
   Pyruvate + 1D-1-Guanidino-3-amino-1,3-dideoxy-scyllo-inositol <=> L-Alanine + 1D-1-Guanidino-1-deoxy-3-dehydro-scyllo-inositol  (cytosol_0)
   Genes: fig or 222.273.peg.5947
   Note: PROTEIN_ASSOCIATION:fig|222.273.peg.5947

6. 1D myo Inositol 3 phosphate phosphohydrolase, EC 3.1.3.25
   H2O + Inositol 3-phosphate => Phosphate + L-Inositol  (cytosol_0)
   Genes: fig or 222.273.peg.913 or fig or 222.273.peg.4434
   Note: PROTEIN_ASSOCIATION:(fig|222.273.peg.913 or fig|222.273.peg.4434)

Subsystem: Streptomycin biosynthesis